nylon-6 oligomer degradation in Roseicyclus elongatus
Subsystem of Roseibacterium-elongatum (paromita98/RECONSTRUCTION-OF-GENOME-SCALE-METABOLIC-MODEL), a genome-scale metabolic model of Roseicyclus elongatus. It holds 3 reactions and 4 genes.

1. 1,8-Diazacyclotetradecane-2,9-dione lactamhydrolase, EC 3.5.2.12
   H2O + 1,8-Diazacyclotetradecane-2,9-dione <-> N-(6-Aminohexanoyl)-6-aminohexanoate  (cytosol)

2. N-(6-Aminohexanoyl)-6-aminohexanoate amidohydrolase, EC 3.5.1.46
   H2O + N-(6-Aminohexanoyl)-6-aminohexanoate <-> 2 Epsilcapramine  (cytosol)
   Genes: NZ_CP004372_1_121540_122703

3. 6-Oxohexanoate:NADP oxidoreductase, EC 1.2.1.63
   H2O + NADP + 6-Oxohexanoate <-> 2 H+ + NADPH + Adipate  (cytosol)
   Genes: NZ_CP004372_1_2198519_2197092 or NZ_CP004372_1_561563_560139 or NZ_CP004372_1_776110_774680

Genes: NZ_CP004372_1_121540_122703, NZ_CP004372_1_2198519_2197092, NZ_CP004372_1_561563_560139, NZ_CP004372_1_776110_774680